Glycerolipid metabolism in Gardnerella vaginalis
Subsystem of 2702.526 (emmamglass/bacterialvaginosis_interactions), a genome-scale metabolic model of Gardnerella vaginalis. It holds 4 reactions and 6 genes.
The model file names no subsystems; reactions are grouped by the subsystem or pathway that their identifiers have in BiGG, VMH, KEGG or MetaCyc, so a group may be only a fragment of its pathway.
Identifiers like gom:D7316_01316 are KEGG genes, often of other species, which seem to stand in for this genome's matching genes.

1. Sn-Glycerol-3-Phosphate Phosphohydrolase (rxn00610_c), EC 3.1.3.21
   Glycerol-3-phosphate + H2O -> Glycerol + Phosphate  (cytosol)
   Genes: gom:D7316_01316 or gva:HMPREF0424_0678

2. Phosphatidylglycerol:Membrane-Derived-Oligosaccharide-D-Glucose Glycerophosphotransferase (rxn06850_c), EC 2.7.8.20
   Diglucosyl-diacylglycerol + Phosphatidylglycerol <-> Glycerophosphoglycoglycerolipid + 1,2-Diacyl-sn-glycerol  (cytosol)
   Genes: clj:CLJU_c08770

3. UDPglucose:1,2-diacylglycerol 3-D-glucosyltransferase (rxn06219_c), EC 2.4.1.157, 2.4.1.336
   UDP-glucose + 1,2-Diacyl-sn-glycerol <-> Glcbeta1->3acyl2Gro + UDP  (cytosol)
   Genes: gva:HMPREF0424_1138

4. ATP:1,2-diacylglycerol 3-phosphotransferase (rxn06139_c), EC 2.7.1.107
   ATP + 1,2-Diacyl-sn-glycerol <-> 1,2-diacyl-sn-glycerol 3-phosphate + ADP + H+  (cytosol)
   Genes: apr:Apre_0330 or bado:BBMN23_0398

Genes: gom:D7316_01316, gva:HMPREF0424_0678, gva:HMPREF0424_1138, apr:Apre_0330, bado:BBMN23_0398, clj:CLJU_c08770